# Fatty acid biosynthesis - Chlamydia trachomatis D/SotonD6
KEGG pathway ctrt00061
Organism: Chlamydia trachomatis D/SotonD6 (Prokaryotes > Bacteria > Chlamydiota > Chlamydia)
Projected from a reference pathway through KEGG orthologs, so not all of it need apply to this organism.
Class: Metabolism > Lipid metabolism

[Fatty acid biosynthesis, elongation (module M00083, complete in this genome)]
1) Acetyl-[acyl-carrier protein] + Malonyl-[acyl-carrier protein] => Acetoacetyl-[acp]. Acetyl-[acyl-carrier protein] + Malonyl-[acyl-carrier protein] <=> Acetoacetyl-[acp] + CO2 + Acyl-carrier protein (R04355, EC 2.3.1.179). Catalysed by 3-oxoacyl-[acyl-carrier-protein] synthase II: SOTOND6_00823.
2) Acetoacetyl-[acp] <=> (3R)-3-Hydroxybutanoyl-[acyl-carrier protein]. (3R)-3-Hydroxybutanoyl-[acyl-carrier protein] + NADP+ <=> Acetoacetyl-[acp] + NADPH + H+ (R04533, EC 1.1.1.100). Catalysed by 3-oxoacyl-[acyl-carrier protein] reductase: SOTOND6_00246.
3) (3R)-3-Hydroxybutanoyl-[acyl-carrier protein] <=> But-2-enoyl-[acyl-carrier protein]. (3R)-3-Hydroxybutanoyl-[acyl-carrier protein] <=> But-2-enoyl-[acyl-carrier protein] + H2O (R04428, EC 4.2.1.59). Catalysed by 3-hydroxyacyl-[acyl-carrier-protein] dehydratase: SOTOND6_00563.
4) But-2-enoyl-[acyl-carrier protein] <=> Butyryl-[acp]. Butyryl-[acp] + NAD+ <=> But-2-enoyl-[acyl-carrier protein] + NADH + H+ (R04429, EC 1.3.1.9). Catalysed by enoyl-[acyl-carrier protein] reductase I: SOTOND6_00106. Alternatively: Butyryl-[acp] + NADP+ <=> But-2-enoyl-[acyl-carrier protein] + NADPH + H+ (R04430, EC 1.3.1.10). Catalysed by enoyl-[acyl-carrier protein] reductase I: SOTOND6_00106.
5) Butyryl-[acp] + Malonyl-[acyl-carrier protein] => 3-Oxohexanoyl-[acp]. Butyryl-[acp] + Malonyl-[acyl-carrier protein] <=> 3-Oxohexanoyl-[acp] + CO2 + Acyl-carrier protein (R04952, EC 2.3.1.179). Catalysed by 3-oxoacyl-[acyl-carrier-protein] synthase II: SOTOND6_00823.
6) 3-Oxohexanoyl-[acp] <=> (3R)-3-Hydroxyhexanoyl-[acyl-carrier protein]. (3R)-3-Hydroxyhexanoyl-[acyl-carrier protein] + NADP+ <=> 3-Oxohexanoyl-[acp] + NADPH + H+ (R04953, EC 1.1.1.100). Catalysed by 3-oxoacyl-[acyl-carrier protein] reductase: SOTOND6_00246.
7) (3R)-3-Hydroxyhexanoyl-[acyl-carrier protein] <=> trans-Hex-2-enoyl-[acp]. (3R)-3-Hydroxyhexanoyl-[acyl-carrier protein] <=> trans-Hex-2-enoyl-[acp] + H2O (R04954, EC 4.2.1.59). Catalysed by 3-hydroxyacyl-[acyl-carrier-protein] dehydratase: SOTOND6_00563.
8) trans-Hex-2-enoyl-[acp] <=> Hexanoyl-[acp]. Hexanoyl-[acp] + NAD+ <=> trans-Hex-2-enoyl-[acp] + NADH + H+ (R04955, EC 1.3.1.9). Catalysed by enoyl-[acyl-carrier protein] reductase I: SOTOND6_00106. Alternatively: Hexanoyl-[acp] + NADP+ <=> trans-Hex-2-enoyl-[acp] + NADPH + H+ (R04956, EC 1.3.1.10). Catalysed by enoyl-[acyl-carrier protein] reductase I: SOTOND6_00106.
9) Hexanoyl-[acp] + Malonyl-[acyl-carrier protein] => 3-Oxooctanoyl-[acp]. Hexanoyl-[acp] + Malonyl-[acyl-carrier protein] <=> 3-Oxooctanoyl-[acp] + CO2 + Acyl-carrier protein (R04957, EC 2.3.1.179). Catalysed by 3-oxoacyl-[acyl-carrier-protein] synthase II: SOTOND6_00823.
10) 3-Oxooctanoyl-[acp] <=> (3R)-3-Hydroxyoctanoyl-[acyl-carrier protein]. (3R)-3-Hydroxyoctanoyl-[acyl-carrier protein] + NADP+ <=> 3-Oxooctanoyl-[acp] + NADPH + H+ (R04536, EC 1.1.1.100). Catalysed by 3-oxoacyl-[acyl-carrier protein] reductase: SOTOND6_00246.
11) (3R)-3-Hydroxyoctanoyl-[acyl-carrier protein] <=> trans-Oct-2-enoyl-[acp]. (3R)-3-Hydroxyoctanoyl-[acyl-carrier protein] <=> trans-Oct-2-enoyl-[acp] + H2O (R04537, EC 4.2.1.59). Catalysed by 3-hydroxyacyl-[acyl-carrier-protein] dehydratase: SOTOND6_00563.
12) trans-Oct-2-enoyl-[acp] <=> Octanoyl-[acp]. Octanoyl-[acp] + NAD+ <=> trans-Oct-2-enoyl-[acp] + NADH + H+ (R04958, EC 1.3.1.9). Catalysed by enoyl-[acyl-carrier protein] reductase I: SOTOND6_00106. Alternatively: Octanoyl-[acp] + NADP+ <=> trans-Oct-2-enoyl-[acp] + NADPH + H+ (R04959, EC 1.3.1.10). Catalysed by enoyl-[acyl-carrier protein] reductase I: SOTOND6_00106.
13) Octanoyl-[acp] + Malonyl-[acyl-carrier protein] => 3-Oxodecanoyl-[acp]. Octanoyl-[acp] + Malonyl-[acyl-carrier protein] <=> 3-Oxodecanoyl-[acp] + CO2 + Acyl-carrier protein (R04960, EC 2.3.1.179). Catalysed by 3-oxoacyl-[acyl-carrier-protein] synthase II: SOTOND6_00823.
14) 3-Oxodecanoyl-[acp] <=> (3R)-3-Hydroxydecanoyl-[acyl-carrier protein]. (3R)-3-Hydroxydecanoyl-[acyl-carrier protein] + NADP+ <=> 3-Oxodecanoyl-[acp] + NADPH (R04534, EC 1.1.1.100). Catalysed by 3-oxoacyl-[acyl-carrier protein] reductase: SOTOND6_00246.
15) (3R)-3-Hydroxydecanoyl-[acyl-carrier protein] <=> trans-Dec-2-enoyl-[acp]. (3R)-3-Hydroxydecanoyl-[acyl-carrier protein] <=> trans-Dec-2-enoyl-[acp] + H2O (R04535, EC 4.2.1.59). Catalysed by 3-hydroxyacyl-[acyl-carrier-protein] dehydratase: SOTOND6_00563.
16) trans-Dec-2-enoyl-[acp] <=> Decanoyl-[acp]. Decanoyl-[acp] + NAD+ <=> trans-Dec-2-enoyl-[acp] + NADH + H+ (R04961, EC 1.3.1.9). Catalysed by enoyl-[acyl-carrier protein] reductase I: SOTOND6_00106. Alternatively: Decanoyl-[acp] + NADP+ <=> trans-Dec-2-enoyl-[acp] + NADPH + H+ (R04962, EC 1.3.1.10). Catalysed by enoyl-[acyl-carrier protein] reductase I: SOTOND6_00106.
17) Decanoyl-[acp] + Malonyl-[acyl-carrier protein] => 3-Oxododecanoyl-[acp]. Decanoyl-[acp] + Malonyl-[acyl-carrier protein] <=> 3-Oxododecanoyl-[acp] + CO2 + Acyl-carrier protein (R04963, EC 2.3.1.179). Catalysed by 3-oxoacyl-[acyl-carrier-protein] synthase II: SOTOND6_00823.
18) 3-Oxododecanoyl-[acp] <=> (3R)-3-Hydroxydodecanoyl-[acyl-carrier protein]. (3R)-3-Hydroxydodecanoyl-[acyl-carrier protein] + NADP+ <=> 3-Oxododecanoyl-[acp] + NADPH + H+ (R04964, EC 1.1.1.100). Catalysed by 3-oxoacyl-[acyl-carrier protein] reductase: SOTOND6_00246.
19) (3R)-3-Hydroxydodecanoyl-[acyl-carrier protein] <=> trans-Dodec-2-enoyl-[acp]. (3R)-3-Hydroxydodecanoyl-[acyl-carrier protein] <=> trans-Dodec-2-enoyl-[acp] + H2O (R04965, EC 4.2.1.59). Catalysed by 3-hydroxyacyl-[acyl-carrier-protein] dehydratase: SOTOND6_00563.
20) trans-Dodec-2-enoyl-[acp] <=> Dodecanoyl-[acyl-carrier protein]. Dodecanoyl-[acyl-carrier protein] + NAD+ <=> trans-Dodec-2-enoyl-[acp] + NADH + H+ (R04724, EC 1.3.1.9). Catalysed by enoyl-[acyl-carrier protein] reductase I: SOTOND6_00106. Alternatively: Dodecanoyl-[acyl-carrier protein] + NADP+ <=> trans-Dodec-2-enoyl-[acp] + NADPH + H+ (R04725, EC 1.3.1.10). Catalysed by enoyl-[acyl-carrier protein] reductase I: SOTOND6_00106.
21) Dodecanoyl-[acyl-carrier protein] + Malonyl-[acyl-carrier protein] => 3-Oxotetradecanoyl-[acp]. Dodecanoyl-[acyl-carrier protein] + Malonyl-[acyl-carrier protein] <=> 3-Oxotetradecanoyl-[acp] + CO2 + Acyl-carrier protein (R04726, EC 2.3.1.179). Catalysed by 3-oxoacyl-[acyl-carrier-protein] synthase II: SOTOND6_00823.
22) 3-Oxotetradecanoyl-[acp] <=> (3R)-3-Hydroxytetradecanoyl-[acyl-carrier protein]. (3R)-3-Hydroxytetradecanoyl-[acyl-carrier protein] + NADP+ <=> 3-Oxotetradecanoyl-[acp] + NADPH + H+ (R04566, EC 1.1.1.100). Catalysed by 3-oxoacyl-[acyl-carrier protein] reductase: SOTOND6_00246.
23) (3R)-3-Hydroxytetradecanoyl-[acyl-carrier protein] <=> trans-Tetradec-2-enoyl-[acp]. (3R)-3-Hydroxytetradecanoyl-[acyl-carrier protein] <=> trans-Tetradec-2-enoyl-[acp] + H2O (R04568, EC 4.2.1.59). Catalysed by 3-hydroxyacyl-[acyl-carrier-protein] dehydratase: SOTOND6_00563.
24) trans-Tetradec-2-enoyl-[acp] <=> Tetradecanoyl-[acp]. Tetradecanoyl-[acp] + NAD+ <=> trans-Tetradec-2-enoyl-[acp] + NADH + H+ (R04966, EC 1.3.1.9). Catalysed by enoyl-[acyl-carrier protein] reductase I: SOTOND6_00106. Alternatively: Tetradecanoyl-[acp] + NADP+ <=> trans-Tetradec-2-enoyl-[acp] + NADPH + H+ (R04967, EC 1.3.1.10). Catalysed by enoyl-[acyl-carrier protein] reductase I: SOTOND6_00106.
25) Tetradecanoyl-[acp] + Malonyl-[acyl-carrier protein] => 3-Oxohexadecanoyl-[acp]. Tetradecanoyl-[acp] + Malonyl-[acyl-carrier protein] <=> 3-Oxohexadecanoyl-[acp] + CO2 + Acyl-carrier protein (R04968, EC 2.3.1.179). Catalysed by 3-oxoacyl-[acyl-carrier-protein] synthase II: SOTOND6_00823.
26) 3-Oxohexadecanoyl-[acp] <=> (3R)-3-Hydroxypalmitoyl-[acyl-carrier protein]. (3R)-3-Hydroxypalmitoyl-[acyl-carrier protein] + NADP+ <=> 3-Oxohexadecanoyl-[acp] + NADPH + H+ (R04543, EC 1.1.1.100). Catalysed by 3-oxoacyl-[acyl-carrier protein] reductase: SOTOND6_00246.
27) (3R)-3-Hydroxypalmitoyl-[acyl-carrier protein] <=> trans-Hexadec-2-enoyl-[acp]. (3R)-3-Hydroxypalmitoyl-[acyl-carrier protein] <=> trans-Hexadec-2-enoyl-[acp] + H2O (R04544, EC 4.2.1.59). Catalysed by 3-hydroxyacyl-[acyl-carrier-protein] dehydratase: SOTOND6_00563.
28) trans-Hexadec-2-enoyl-[acp] <=> Hexadecanoyl-[acp]. Hexadecanoyl-[acp] + NAD+ <=> trans-Hexadec-2-enoyl-[acp] + NADH + H+ (R04969, EC 1.3.1.9). Catalysed by enoyl-[acyl-carrier protein] reductase I: SOTOND6_00106. Alternatively: Hexadecanoyl-[acp] + NADP+ <=> trans-Hexadec-2-enoyl-[acp] + NADPH + H+ (R04970, EC 1.3.1.10). Catalysed by enoyl-[acyl-carrier protein] reductase I: SOTOND6_00106.

[Fatty acid biosynthesis, initiation (module M00082, complete in this genome)]
1) Acetyl-CoA <=> Malonyl-CoA. ATP + Acetyl-CoA + HCO3- <=> ADP + Orthophosphate + Malonyl-CoA (R00742, EC 6.4.1.2). Catalysed by acetyl-CoA carboxylase, biotin carboxylase subunit: SOTOND6_00126; acetyl-CoA carboxylase carboxyl transferase subunit alpha: SOTOND6_00274; acetyl-CoA carboxylase carboxyl transferase subunit beta: SOTOND6_00302; acetyl-CoA carboxylase biotin carboxyl carrier protein: SOTOND6_00125.
2) Malonyl-CoA => Malonyl-[acyl-carrier protein]. Malonyl-CoA + Acyl-carrier protein <=> CoA + Malonyl-[acyl-carrier protein] (R01626, EC 2.3.1.39). Catalysed by [acyl-carrier-protein] S-malonyltransferase: SOTOND6_00247.
3) From the substrate of step 1: Acetyl-CoA => Acetyl-[acyl-carrier protein]. Reaction R01624. No gene is listed for this step.
4) Acetyl-[acyl-carrier protein] + Malonyl-[acyl-carrier protein] => Acetoacetyl-[acp]. Reaction R04355 (SOTOND6_00823), as in step 1 of module M00083.
Alternative to steps 3-4: Acetyl-CoA + Malonyl-[acyl-carrier protein] => Acetoacetyl-[acp]. Acetyl-CoA + Malonyl-[acyl-carrier protein] <=> Acetoacetyl-[acp] + CoA + CO2 (R10707, EC 2.3.1.180). Catalysed by 3-oxoacyl-[acyl-carrier-protein] synthase III: SOTOND6_00248.

[Further reactions]
Acyl-[acyl-carrier protein] + Malonyl-[acyl-carrier protein] => 3-Oxoacyl-[acyl-carrier protein]. Acyl-[acyl-carrier protein] + Malonyl-[acyl-carrier protein] <=> 3-Oxoacyl-[acyl-carrier protein] + CO2 + Acyl-carrier protein (R02768, EC 2.3.1.179). Catalysed by 3-oxoacyl-[acyl-carrier-protein] synthase II: SOTOND6_00823.
3-Oxoacyl-[acyl-carrier protein] <=> (3R)-3-Hydroxyacyl-[acyl-carrier protein]. (3R)-3-Hydroxyacyl-[acyl-carrier protein] + NADP+ <=> 3-Oxoacyl-[acyl-carrier protein] + NADPH + H+ (R02767, EC 1.1.1.100). Catalysed by 3-oxoacyl-[acyl-carrier protein] reductase: SOTOND6_00246.
(3R)-3-Hydroxyacyl-[acyl-carrier protein] <=> trans-2,3-Dehydroacyl-[acyl-carrier protein]. (3R)-3-Hydroxyacyl-[acyl-carrier protein] <=> trans-2,3-Dehydroacyl-[acyl-carrier protein] + H2O (R10208, EC 4.2.1.59). Catalysed by 3-hydroxyacyl-[acyl-carrier-protein] dehydratase: SOTOND6_00563.
trans-2,3-Dehydroacyl-[acyl-carrier protein] <=> Acyl-[acyl-carrier protein]. Acyl-[acyl-carrier protein] + NAD+ <=> trans-2,3-Dehydroacyl-[acyl-carrier protein] + NADH + H+ (R01403, EC 1.3.1.9). Catalysed by enoyl-[acyl-carrier protein] reductase I: SOTOND6_00106.
trans-2,3-Dehydroacyl-[acyl-carrier protein] <=> Acyl-[acyl-carrier protein]. Acyl-[acyl-carrier protein] + NADP+ <=> trans-2,3-Dehydroacyl-[acyl-carrier protein] + NADPH + H+ (R01404, EC 1.3.1.10). Catalysed by enoyl-[acyl-carrier protein] reductase I: SOTOND6_00106.
Hexadecanoyl-[acp] + Malonyl-[acyl-carrier protein] => 3-Oxostearoyl-[acp]. Hexadecanoyl-[acp] + Malonyl-[acyl-carrier protein] <=> 3-Oxostearoyl-[acp] + Acyl-carrier protein + CO2 (R07762, EC 2.3.1.179). Catalysed by 3-oxoacyl-[acyl-carrier-protein] synthase II: SOTOND6_00823.
3-Oxostearoyl-[acp] <=> (3R)-3-Hydroxyoctadecanoyl-[acyl-carrier protein]. 3-Oxostearoyl-[acp] + NADPH + H+ <=> (3R)-3-Hydroxyoctadecanoyl-[acyl-carrier protein] + NADP+ (R07763, EC 1.1.1.100). Catalysed by 3-oxoacyl-[acyl-carrier protein] reductase: SOTOND6_00246.
(3R)-3-Hydroxyoctadecanoyl-[acyl-carrier protein] <=> (2E)-Octadecenoyl-[acp]. (3R)-3-Hydroxyoctadecanoyl-[acyl-carrier protein] <=> (2E)-Octadecenoyl-[acp] + H2O (R07764, EC 2.3.1.-, 4.2.1.-). Catalysed by 3-hydroxyacyl-[acyl-carrier-protein] dehydratase: SOTOND6_00563.
(2E)-Octadecenoyl-[acp] <=> Octadecanoyl-[acyl-carrier protein]. (2E)-Octadecenoyl-[acp] + NADH + H+ <=> Octadecanoyl-[acyl-carrier protein] + NAD+ (R07765, EC 1.3.1.9). Catalysed by enoyl-[acyl-carrier protein] reductase I: SOTOND6_00106.

[Other genes on the map]
SOTOND6_00245: acyl carrier protein [K02078]

[Modules complete in this genome]
Fatty acid biosynthesis, initiation (M00082)
Fatty acid biosynthesis, elongation (M00083)
